Generated by homology with MetaCyc database (JunGeng/Microbiota-D3): L-ascorbate degradation II (bacterial, aerobic)
Organism: Clostridiales bacterium
4 reactions and 7 genes.

1. 2,3-diketo-L-gulonate reductase, EC 1.1.1.130
   2,3-dioxo-L-gulonate + NADH + H+ → 3-keto-L-gulonate + NAD+  (system)
   Genes: WP_008719350.1 or WP_008719610.1 or WP_008720201.1
   Evidence: PMID 13926592
   Rhea 21926; KEGG R02637

2. 3-keto-L-gulonate kinase
   3-keto-L-gulonate + ATP → ADP + 3-keto-L-gulonate 6-phosphate + H+  (system)
   Genes: WP_008723498.1 or WP_083795230.1
   Rhea 28223; KEGG R07127

3. L-ribulose-5-phosphate 3-epimerase, EC 5.1.3.22
   L-xylulose 5-phosphate → L-ribulose 5-phosphate  (system)
   Genes: WP_008723502.1
   Rhea 18499; KEGG R03244

4. L-ribulose-5-phosphate 4-epimerase, EC 5.1.3.4
   L-ribulose 5-phosphate ⇌ D-xylulose 5-phosphate  (system)
   Genes: WP_008722423.1
   Rhea 22371; KEGG R05850

Genes: WP_008723498.1, WP_083795230.1, WP_008719350.1, WP_008719610.1, WP_008720201.1, WP_008722423.1, WP_008723502.1